SRR9220198.asm1 (Gibbons-Lab/2021_microbiome_course_data): Transport, Inner Membrane (part 1 of 2)
Organism: an organism or community that the file does not name
201 reactions and 96 genes.
The model file names no subsystems; reactions are grouped by the subsystem or pathway that their identifiers have in BiGG, VMH, KEGG or MetaCyc, so a group may be only a fragment of its pathway.

- 1,2-Diacyl-sn-glycerol (ditetradecanoyl, n-C14:0) [periplasm] -> 1,2-Diacyl-sn-glycerol (ditetradecanoyl, n-C14:0) [cytosol]. 1,2 diacylglycerol transport via flipping (periplasm to cytoplasm, n-C14:0), no gene assigned.
- 1,2-Diacyl-sn-glycerol (ditetradec-7-enoyl, n-C14:1) [periplasm] -> 1,2-Diacyl-sn-glycerol (ditetradec-7-enoyl, n-C14:1) [cytosol]. 1,2 diacylglycerol transport via flipping (periplasm to cytoplasm, n-C14:1), no gene assigned.
- 1,2-Diacyl-sn-glycerol (dihexadecanoyl, n-C16:0) [periplasm] -> 1,2-Diacyl-sn-glycerol (dihexadecanoyl, n-C16:0) [cytosol]. 1,2 diacylglycerol transport via flipping (periplasm to cytoplasm, n-C16:0), no gene assigned.
- 1,2-Diacyl-sn-glycerol (dihexadec-9-enoyl, n-C16:1) [periplasm] -> 1,2-Diacyl-sn-glycerol (dihexadec-9-enoyl, n-C16:1) [cytosol]. 1,2 diacylglycerol transport via flipping (periplasm to cytoplasm, n-C16:1), no gene assigned.
- 1,2-Diacyl-sn-glycerol (dioctadecanoyl, n-C18:0) [periplasm] -> 1,2-Diacyl-sn-glycerol (dioctadecanoyl, n-C18:0) [cytosol]. 1,2 diacylglycerol transport via flipping (periplasm to cytoplasm, n-C18:0), no gene assigned.
- 1,2-Diacyl-sn-glycerol (dioctadec-11-enoyl, n-C18:1) [periplasm] -> 1,2-Diacyl-sn-glycerol (dioctadec-11-enoyl, n-C18:1) [cytosol]. 1,2 diacylglycerol transport via flipping (periplasm to cytoplasm, n-C18:1), no gene assigned.
- 2,5-diketo-D-gluconate [periplasm] + H+ [periplasm] -> 2,5-diketo-D-gluconate [cytosol] + H+ [cytosol]. 2 5 diketo D gluconate transport via proton symport  reversible  periplasm, no gene assigned.
- 2-Acyl-sn-glycero-3-phosphoethanolamine (n-C12:0) [periplasm] -> 2-Acyl-sn-glycero-3-phosphoethanolamine (n-C12:0) [cytosol]. 2-Acyl-sn-glycero-3-phosphoethanolamine (n-C12:0) transporter via facilitated diffusion (periplasm), no gene assigned.
- 2-Acyl-sn-glycero-3-phosphoethanolamine (n-C14:0) [periplasm] -> 2-Acyl-sn-glycero-3-phosphoethanolamine (n-C14:0) [cytosol]. 2-Acyl-sn-glycero-3-phosphoethanolamine (n-C14:0) transporter via facilitated diffusion (periplasm), no gene assigned.
- 2-Acyl-sn-glycero-3-phosphoethanolamine (n-C14:1) [periplasm] -> 2-Acyl-sn-glycero-3-phosphoethanolamine (n-C14:1) [cytosol]. 2-Acyl-sn-glycero-3-phosphoethanolamine (n-C14:1) transporter via facilitated diffusion (periplasm), no gene assigned.
- 2-Acyl-sn-glycero-3-phosphoethanolamine (n-C16:0) [periplasm] -> 2-Acyl-sn-glycero-3-phosphoethanolamine (n-C16:0) [cytosol]. 2-Acyl-sn-glycero-3-phosphoethanolamine (n-C16:0) transporter via facilitated diffusion (periplasm), no gene assigned.
- 2-Acyl-sn-glycero-3-phosphoethanolamine (n-C16:1) [periplasm] -> 2-Acyl-sn-glycero-3-phosphoethanolamine (n-C16:1) [cytosol]. 2-Acyl-sn-glycero-3-phosphoethanolamine (n-C16:1) transporter via facilitated diffusion (periplasm), no gene assigned.
- 2-Acyl-sn-glycero-3-phosphoethanolamine (n-C18:0) [periplasm] -> 2-Acyl-sn-glycero-3-phosphoethanolamine (n-C18:0) [cytosol]. 2-Acyl-sn-glycero-3-phosphoethanolamine (n-C18:0) transporter via facilitated diffusion (periplasm), no gene assigned.
- 2-Acyl-sn-glycero-3-phosphoethanolamine (n-C18:1) [periplasm] -> 2-Acyl-sn-glycero-3-phosphoethanolamine (n-C18:1) [cytosol]. 2-Acyl-sn-glycero-3-phosphoethanolamine (n-C18:1) transporter via facilitated diffusion (periplasm), no gene assigned.
- 2-Acyl-sn-glycero-3-phosphoglycerol (n-C12:0) [periplasm] -> 2-Acyl-sn-glycero-3-phosphoglycerol (n-C12:0) [cytosol]. 2-Acyl-sn-glycero-3-phosphoglycerol (n-C12:0) transporter via facilitated diffusion (periplasm), no gene assigned.
- 2-Acyl-sn-glycero-3-phosphoglycerol (n-C14:0) [periplasm] -> 2-Acyl-sn-glycero-3-phosphoglycerol (n-C14:0) [cytosol]. 2-Acyl-sn-glycero-3-phosphoglycerol (n-C14:0) transporter via facilitated diffusion (periplasm), no gene assigned.
- 2-Acyl-sn-glycero-3-phosphoglycerol (n-C14:1) [periplasm] -> 2-Acyl-sn-glycero-3-phosphoglycerol (n-C14:1) [cytosol]. 2-Acyl-sn-glycero-3-phosphoglycerol (n-C14:1) transporter via facilitated diffusion (periplasm), no gene assigned.
- 2-Acyl-sn-glycero-3-phosphoglycerol (n-C16:0) [periplasm] -> 2-Acyl-sn-glycero-3-phosphoglycerol (n-C16:0) [cytosol]. 2-Acyl-sn-glycero-3-phosphoglycerol (n-C16:0) transporter via facilitated diffusion (periplasm), no gene assigned.
- 2-Acyl-sn-glycero-3-phosphoglycerol (n-C16:1) [periplasm] -> 2-Acyl-sn-glycero-3-phosphoglycerol (n-C16:1) [cytosol]. 2-Acyl-sn-glycero-3-phosphoglycerol (n-C16:1) transporter via facilitated diffusion (periplasm), no gene assigned.
- 2-Acyl-sn-glycero-3-phosphoglycerol (n-C18:0) [periplasm] -> 2-Acyl-sn-glycero-3-phosphoglycerol (n-C18:0) [cytosol]. 2-Acyl-sn-glycero-3-phosphoglycerol (n-C18:0) transporter via facilitated diffusion (periplasm), no gene assigned.
- 2-Acyl-sn-glycero-3-phosphoglycerol (n-C18:1) [periplasm] -> 2-Acyl-sn-glycero-3-phosphoglycerol (n-C18:1) [cytosol]. 2-Acyl-sn-glycero-3-phosphoglycerol (n-C18:1) transporter via facilitated diffusion (periplasm), no gene assigned.
- 3-Oxoadipate [periplasm] + H+ [periplasm] -> 3-Oxoadipate [cytosol] + H+ [cytosol]. 3OXOADPt LPAREN pp RPAREN, encoded by k141_2_121.
- 3,4-Dihydroxybenzoate [periplasm] + H+ [periplasm] -> 3,4-Dihydroxybenzoate [cytosol] + H+ [cytosol]. 3,4DHBZ1t LPAREN pp RPAREN, encoded by k141_21_98.
- 4 Oxopentanoate [periplasm] + Sodium [periplasm] -> 4 Oxopentanoate [cytosol] + Sodium [cytosol]. 4 Oxopentanoate transport via Na symport, no gene assigned.
- 5-Dehydro-D-gluconate [periplasm] + H+ [periplasm] -> 5-Dehydro-D-gluconate [cytosol] + H+ [cytosol]. 5-Dehydro-D-gluconate transport via proton symport, reversible (periplasm), encoded by k141_23_246.
- 4-Aminobutanoate [periplasm] + H+ [periplasm] -> 4-Aminobutanoate [cytosol] + H+ [cytosol]. 4-aminobutyrate transport in via proton symport (periplasm), encoded by k141_23_148.
- N-Acetyl-D-glucosamine [periplasm] + Phosphoenolpyruvate [cytosol] -> N-Acetyl-D-glucosamine 6-phosphate [cytosol] + Pyruvate [cytosol]. N-Acetyl-D-glucosamine transport via PEP:Pyr PTS  (periplasm), encoded by k141_23_278 or k141_23_75 or (k141_23_278 and k141_23_75).
- Adenine [periplasm] + H+ [periplasm] -> Adenine [cytosol] + H+ [cytosol]. Adenine transport via proton symport (reversible) (periplasm), encoded by k141_23_162 or k141_2_255.
- 2-Oxoglutarate [periplasm] + H+ [periplasm] -> 2-Oxoglutarate [cytosol] + H+ [cytosol]. 2-oxoglutarate reversible transport via symport (periplasm), encoded by k141_2_121.
- D-Alanyl-D-alanine [periplasm] + ATP [cytosol] + H2O [cytosol] -> ADP [cytosol] + D-Alanyl-D-alanine [cytosol] + H+ [cytosol] + Phosphate [cytosol]. D-alanyl-D-alanine (DalaDala) transport via ABC system (periplasm), encoded by (k141_21_90 and k141_2_13 and k141_2_14) or (k141_21_119 and k141_21_88 and k141_23_140 and k141_2_14) or (k141_0_62 and k141_21_119 and k141_21_88 and k141_23_140 and k141_2_14) or (k141_21_117 and k141_21_119 and k141_21_87 and k141_21_88 and k141_21_91) or (k141_21_117 and k141_21_119 and k141_21_87 and k141_21_91 and k141_2_13) or (k141_21_119 and k141_21_87 and k141_21_88 and k141_21_91 and k141_23_141) or (k141_21_119 and k141_21_88 and k141_21_91 and k141_23_140 and k141_2_14).
- L-Alanine [periplasm] + ATP [cytosol] + H2O [cytosol] -> ADP [cytosol] + L-Alanine [cytosol] + H+ [cytosol] + Phosphate [cytosol]. L-alanine transport via ABC system (periplasm), encoded by k141_29_18 and k141_29_19 and k141_29_20 and k141_29_21.
- L-Alanine [periplasm] + H+ [periplasm] -> L-Alanine [cytosol] + H+ [cytosol]. L-alanine transport in via proton symport (periplasm), encoded by k141_23_375.
- Agmatine [cytosol] + L-Arginine [periplasm] <-> Agmatine [periplasm] + L-Arginine [cytosol]. Arginine/agmatine antiport (periplasm), no gene assigned.
- L-Arginine [periplasm] + ATP [cytosol] + H2O [cytosol] -> ADP [cytosol] + L-Arginine [cytosol] + H+ [cytosol] + Phosphate [cytosol]. L-arginine transport via ABC system (periplasm) (EC 3.6.3.21), encoded by k141_9_4 or (k141_11_13 and k141_29_42) or (k141_18_8 and k141_2_131) or (k141_23_359 and k141_2_131) or (k141_29_42 and k141_29_43) or (k141_29_43 and k141_2_131) or (k141_2_126 and k141_2_127) or (k141_2_131 and k141_9_4) or (k141_29_41 and k141_29_43 and k141_2_131) or (k141_29_42 and k141_2_128 and k141_2_32).
- L-Arginine [periplasm] + H+ [periplasm] -> L-Arginine [cytosol] + H+ [cytosol]. L lysine transport in via proton symport  periplasm, encoded by k141_0_89.
- L-Aspartate [periplasm] + ATP [cytosol] + H2O [cytosol] -> ADP [cytosol] + L-Aspartate [cytosol] + H+ [cytosol] + Phosphate [cytosol]. L-aspartate transport via ABC system (periplasm) (EC 3.6.3.21), encoded by (k141_18_15 and k141_2_128) or (k141_2_128 and k141_2_130) or (k141_2_128 and k141_2_31) or (k141_29_42 and k141_2_128 and k141_2_32).
- Beta-Alanine [periplasm] + H+ [periplasm] -> Beta-Alanine [cytosol] + H+ [cytosol]. Beta-alanine transport in via proton symport (periplasm), encoded by k141_23_375.
- ATP [cytosol] + H2O [cytosol] + Bicarbonate [periplasm] -> ADP [cytosol] + H+ [cytosol] + Bicarbonate [cytosol] + Phosphate [cytosol]. Bicarbonate transport via ABC system (periplasm), encoded by k141_2_260.
- Benzyl alcohol [periplasm] + H+ [periplasm] -> Benzyl alcohol [cytosol] + H+ [cytosol]. Benzyl alcohol transport in via proton symport (periplasm), no gene assigned.
- ATP [cytosol] + Calcium [periplasm] + H2O [cytosol] -> ADP [cytosol] + Calcium [cytosol] + H+ [cytosol] + Phosphate [cytosol]. Calcium transport via ABC system (periplasm) (EC 3.6.3.8), encoded by k141_21_81 or k141_4_3.
- Cellobiose [extracellular space] + Phosphoenolpyruvate [cytosol] -> 6-Phospho-beta-D-glucosyl-(1,4)-D-glucose [cytosol] + Pyruvate [cytosol]. Cellobiose transport via PEPPyr PTS, encoded by k141_23_278.
- ATP [cytosol] + Cys Gly [periplasm] + H2O [cytosol] -> ADP [cytosol] + Cys Gly [cytosol] + H+ [cytosol] + Phosphate [cytosol]. L-Cysteinylglycine (Cys-Gly) transport via ABC system (periplasm), encoded by (k141_21_119 and k141_21_88 and k141_23_140 and k141_2_14) or (k141_0_62 and k141_21_119 and k141_21_88 and k141_23_140 and k141_2_14) or (k141_21_117 and k141_21_119 and k141_21_87 and k141_21_88 and k141_21_91) or (k141_21_117 and k141_21_119 and k141_21_87 and k141_21_91 and k141_2_13) or (k141_21_119 and k141_21_87 and k141_21_88 and k141_21_91 and k141_23_141) or (k141_21_119 and k141_21_88 and k141_21_91 and k141_23_140 and k141_2_14).
- ATP [cytosol] + Choline [periplasm] + H2O [cytosol] -> ADP [cytosol] + Choline [cytosol] + H+ [cytosol] + Phosphate [cytosol]. Choline transport via ABC system (periplasm), encoded by k141_29_36.
- N,N'-diacetylchitobiose [periplasm] + Phosphoenolpyruvate [cytosol] -> Diacetylchitobiose-6-phosphate [cytosol] + Pyruvate [cytosol]. Chitobiose transport via PEP:Pyr PTS (periplasm), encoded by k141_23_278.
- Citrate [periplasm] + H+ [periplasm] -> Citrate [cytosol] + H+ [cytosol]. Citrate proton symport periplasm, encoded by k141_2_121.
- Chloramphenicol [periplasm] -> Chloramphenicol [cytosol]. Chloramphenicol transport via diffusion  periplasm to cytosol, no gene assigned.
- CO2 [periplasm] <-> CO2 [cytosol]. CO2 transporter via diffusion (periplasm), spontaneous (no gene).
- Creatine cytosol [periplasm] + H+ [periplasm] -> Creatine cytosol [cytosol] + H+ [cytosol]. Creatine transport via proton symport  reversible  periplasm, encoded by k141_2_121.
- ATP [cytosol] + L-Carnitine [periplasm] + H2O [cytosol] -> ADP [cytosol] + L-Carnitine [cytosol] + H+ [cytosol] + Phosphate [cytosol]. L-carnitine transport via ABC system (periplasm), encoded by k141_2_37 or k141_2_543 or (k141_27_34 and k141_2_543).
- L-Carnitine [periplasm] + H+ [periplasm] -> L-Carnitine [cytosol] + H+ [cytosol]. L-carnitine outward transport (H+ antiport), encoded by k141_2_121.
- Creatinine [periplasm] + H+ [periplasm] -> Creatinine [cytosol] + H+ [cytosol]. Cretinine transport via proton symport  reversible  periplasm, no gene assigned.
- ATP [cytosol] + Crotonobetaine [periplasm] + H2O [cytosol] -> ADP [cytosol] + Crotonobetaine [cytosol] + H+ [cytosol] + Phosphate [cytosol]. Crotonobetaine transport via ABC system (periplasm), encoded by k141_2_37 or k141_2_543 or (k141_27_34 and k141_2_543).
- Crotonobetaine [periplasm] + H+ [periplasm] <-> Crotonobetaine [cytosol] + H+ [cytosol]. Cronobetaine outward transport (H+ antiport), encoded by k141_2_121.
- ATP [cytosol] + Copper [periplasm] + H2O [cytosol] -> ADP [cytosol] + Copper [cytosol] + H+ [cytosol] + Phosphate [cytosol]. Copper transport via ABC system (periplasm) (EC 3.6.3.4), encoded by k141_26_22 or k141_2_231.
- Cytidine [periplasm] + H+ [periplasm] -> Cytidine [cytosol] + H+ [cytosol]. Cytidine transport in via proton symport (periplasm), no gene assigned.
- Carbon monoxide [periplasm] <-> Carbon monoxide [cytosol]. Co transport via diffusion (periplasm to cytosol), spontaneous (no gene).
- D-Alanine [periplasm] + ATP [cytosol] + H2O [cytosol] -> ADP [cytosol] + D-Alanine [cytosol] + H+ [cytosol] + Phosphate [cytosol]. D-alanine transport via ABC peptide transporter, encoded by k141_29_18 and k141_29_19 and k141_29_20 and k141_29_21.
- D-Alanine [periplasm] + H+ [periplasm] -> D-Alanine [cytosol] + H+ [cytosol]. D-alanine transport in via proton symport (periplasm), encoded by k141_23_375.
- H+ [periplasm] + D-Serine [periplasm] -> H+ [cytosol] + D-Serine [cytosol]. D-serine transport in via proton symport (periplasm), encoded by k141_23_375.
- 1-deoxy-D-xylulose [periplasm] + H+ [periplasm] -> 1-deoxy-D-xylulose [cytosol] + H+ [cytosol]. 1-deoxy-d-xyluose transport, no gene assigned.
- Ethanolamine [periplasm] + H+ [periplasm] -> Ethanolamine [cytosol] + H+ [cytosol]. Ethanolamine transport in via proton symport, encoded by k141_2_22.
- Formaldehyde [periplasm] <-> Formaldehyde [cytosol]. Formaldehyde transport via diffusion (periplasm), spontaneous (no gene).
- ATP [cytosol] + Enterochelin [cytosol] + H2O [cytosol] -> ADP [cytosol] + Enterochelin [periplasm] + H+ [cytosol] + Phosphate [cytosol]. Enterochelin transport2 via ABC system periplasm, encoded by k141_19_14.
- D-Fructose [periplasm] + Phosphoenolpyruvate [cytosol] -> D-Fructose 6-phosphate [cytosol] + Pyruvate [cytosol]. Fructose transport via PEP:Pyr PTS (f6p generating) (periplasm), encoded by k141_23_278.
- D-Fructose [periplasm] + Phosphoenolpyruvate [cytosol] -> D-Fructose 1-phosphate [cytosol] + Pyruvate [cytosol]. D-fructose transport via PEP:Pyr PTS (periplasm), encoded by k141_23_278.
- ATP [cytosol] + Sn-Glycero-3-phosphocholine [periplasm] + H2O [cytosol] -> ADP [cytosol] + Sn-Glycero-3-phosphocholine [cytosol] + H+ [cytosol] + Phosphate [cytosol]. Sn-glycerol-3-phosphocholine transport via ABC system (periplasm), encoded by (k141_16_22 and k141_18_23 and k141_20_7) or (k141_16_22 and k141_18_23 and k141_9_9).
- ATP [cytosol] + Sn-Glycero-3-phosphoethanolamine [periplasm] + H2O [cytosol] -> ADP [cytosol] + Sn-Glycero-3-phosphoethanolamine [cytosol] + H+ [cytosol] + Phosphate [cytosol]. Sn-glycerol-3-phosphoethanolamine transport via ABC system (periplasm), encoded by (k141_16_22 and k141_18_23 and k141_20_7) or (k141_16_22 and k141_18_23 and k141_9_9).
- ATP [cytosol] + Glycerophosphoglycerol [periplasm] + H2O [cytosol] -> ADP [cytosol] + Glycerophosphoglycerol [cytosol] + H+ [cytosol] + Phosphate [cytosol]. Sn-glycerol-3-phosphoglycerol transport via ABC system (periplasm), encoded by (k141_16_22 and k141_18_23 and k141_20_7) or (k141_16_22 and k141_18_23 and k141_9_9).
- ATP [cytosol] + Sn-Glycero-3-phospho-1-inositol [periplasm] + H2O [cytosol] -> ADP [cytosol] + Sn-Glycero-3-phospho-1-inositol [cytosol] + H+ [cytosol] + Phosphate [cytosol]. Sn-glycerol-3-phosphoethanolamine transport via ABC system (periplasm), encoded by (k141_16_22 and k141_18_23 and k141_20_7) or (k141_16_22 and k141_18_23 and k141_9_9).
- ATP [cytosol] + D-Galactose [periplasm] + H2O [cytosol] -> ADP [cytosol] + D-Galactose [cytosol] + H+ [cytosol] + Phosphate [cytosol]. D-galactose transport via ABC system (periplasm) (EC 3.6.3.17), encoded by k141_2_139 or (k141_2_138 and k141_2_140 and k141_2_141) or (k141_2_138 and k141_2_139 and k141_2_140 and k141_2_141).
- D-Gluconate [periplasm] + H+ [periplasm] -> D-Gluconate [cytosol] + H+ [cytosol]. D-gluconate transport via proton symport, reversible (periplasm), encoded by k141_23_246.
- ATP [cytosol] + D-Glucose [periplasm] + H2O [cytosol] -> ADP [cytosol] + D-Glucose [cytosol] + H+ [cytosol] + Phosphate [cytosol]. D-glucose transport via ABC system (periplasm) (EC 3.6.3.17), encoded by k141_2_139 or (k141_18_23 and k141_19_31 and k141_29_6).
- D-Glucose [periplasm] + Phosphoenolpyruvate [cytosol] -> D-Glucose 6-phosphate [cytosol] + Pyruvate [cytosol]. D-glucose transport via PEP:Pyr PTS (periplasm), encoded by k141_23_278.
- ATP [cytosol] + L-Glutamine [periplasm] + H2O [cytosol] -> ADP [cytosol] + L-Glutamine [cytosol] + H+ [cytosol] + Phosphate [cytosol]. L-glutamine transport via ABC system (periplasm) (EC 3.6.3.21), encoded by (k141_29_43 and k141_2_126) or (k141_2_126 and k141_2_127) or (k141_2_126 and k141_2_128).
- Glutarate [periplasm] + H+ [periplasm] -> Glutarate [cytosol] + H+ [cytosol]. Glutarate reversible transport via symport  periplasm, encoded by k141_2_121.
- ATP [cytosol] + L-Glutamate [periplasm] + H2O [cytosol] -> ADP [cytosol] + L-Glutamate [cytosol] + H+ [cytosol] + Phosphate [cytosol]. L-glutamate transport via ABC system (periplasm) (EC 3.6.3.21), encoded by (k141_18_15 and k141_2_128) or (k141_2_128 and k141_2_130) or (k141_2_128 and k141_2_31) or (k141_29_42 and k141_2_128 and k141_2_32).
- D-Glyceraldehyde [periplasm] <-> D-Glyceraldehyde [cytosol]. Glyceraldehyde facilitated diffusion (periplasm), encoded by k141_0_37.
- ATP [cytosol] + Glycerol 3-phosphate [periplasm] + H2O [cytosol] -> ADP [cytosol] + Glycerol 3-phosphate [cytosol] + H+ [cytosol] + Phosphate [cytosol]. Sn-Glycerol 3-phosphate transport via ABC system (periplasm) (EC 3.6.3.20), encoded by (k141_16_22 and k141_18_23 and k141_20_7) or (k141_16_22 and k141_18_23 and k141_9_9).
- Glycerol [cytosol] <-> Glycerol [periplasm]. Glycerol transport via channel (periplasm), encoded by k141_0_37 (can also be spontaneous).
- Guanosine [periplasm] + H+ [periplasm] -> Guanosine [cytosol] + H+ [cytosol]. Guanosine transport in via proton symport (periplasm), no gene assigned.
- Guanine [periplasm] + H+ [periplasm] -> Guanine [cytosol] + H+ [cytosol]. Guanine transport in via proton symport (periplasm), encoded by k141_23_162 or k141_2_255.
- Guanine [periplasm] <-> Guanine [cytosol]. Guanine transport via diffusion (periplasm), encoded by k141_23_162.
- H2O [periplasm] <-> H2O [cytosol]. H2O transport via diffusion (periplasm), spontaneous (no gene).
- Mercury charged 2 [periplasm] -> Mercury charged 2 [cytosol]. Mercury  Hg2  transport via diffusion  periplasm to cytoplasm, no gene assigned.
- ATP [cytosol] + H2O [cytosol] + L-Histidine [periplasm] -> ADP [cytosol] + H+ [cytosol] + L-Histidine [cytosol] + Phosphate [cytosol]. L-histidine transport via ABC system (periplasm) (EC 3.6.3.21), encoded by k141_9_4 or (k141_29_43 and k141_2_131) or (k141_29_42 and k141_2_128 and k141_2_32) or (k141_2_129 and k141_2_131 and k141_9_4) or (k141_29_18 and k141_29_19 and k141_29_20 and k141_29_21).
- H+ [periplasm] + L-Histidine [periplasm] -> H+ [cytosol] + L-Histidine [cytosol]. L-histidine reversible transport via proton symport (periplasm), encoded by k141_23_383.
- H+ [periplasm] + Hypoxanthine [periplasm] -> H+ [cytosol] + Hypoxanthine [cytosol]. Hypoxanthine transport in via proton symport (periplasm), encoded by k141_23_162.
- Hypoxanthine [periplasm] <-> Hypoxanthine [cytosol]. Hypoxanthine transport (periplasm), encoded by k141_23_162.
- H+ [periplasm] + L-Idonate [periplasm] -> H+ [cytosol] + L-Idonate [cytosol]. L-idonate transport via proton symport, reversible (periplasm) (EC 3.6.3), encoded by k141_23_246.
- ATP [cytosol] + H2O [cytosol] + L-Leucine [periplasm] -> ADP [cytosol] + H+ [cytosol] + L-Leucine [cytosol] + Phosphate [cytosol]. L-leucine transport via ABC system (periplasm), encoded by (k141_29_42 and k141_2_128 and k141_2_32) or (k141_29_18 and k141_29_19 and k141_29_20 and k141_29_21).
- ATP [cytosol] + H2O [cytosol] + L-Lysine [periplasm] -> ADP [cytosol] + H+ [cytosol] + L-Lysine [cytosol] + Phosphate [cytosol]. L-lysine transport via ABC system (periplasm) (EC 3.6.3.21), encoded by k141_9_4 or (k141_29_42 and k141_29_43) or (k141_29_43 and k141_2_131) or (k141_2_126 and k141_2_127) or (k141_2_128 and k141_9_2) or (k141_2_131 and k141_9_4) or (k141_18_15 and k141_2_127 and k141_2_34) or (k141_29_41 and k141_29_43 and k141_2_131).
- H+ [periplasm] + L-Lysine [periplasm] -> H+ [cytosol] + L-Lysine [cytosol]. L-lysine transport in via proton symport (periplasm), encoded by k141_0_89.
- ATP [cytosol] + H2O [cytosol] + Maltohexaose [periplasm] -> ADP [cytosol] + H+ [cytosol] + Maltohexaose [cytosol] + Phosphate [cytosol]. Maltohexaose transport via ABC system (periplasm), encoded by (k141_18_23 and k141_19_19 and k141_9_9) or (k141_18_23 and k141_25_27 and k141_27_34) or (k141_18_23 and k141_25_27 and k141_9_9).
- ATP [cytosol] + H2O [cytosol] + Maltose [periplasm] -> ADP [cytosol] + H+ [cytosol] + Maltose [cytosol] + Phosphate [cytosol]. Maltose transport via ABC system (periplasm) (EC 3.6.3.19), encoded by (k141_18_23 and k141_19_19 and k141_9_9) or (k141_18_23 and k141_25_27 and k141_27_34) or (k141_18_23 and k141_25_27 and k141_9_9).
- Maltose [periplasm] + Phosphoenolpyruvate [cytosol] -> Maltose 6'-phosphate [cytosol] + Pyruvate [cytosol]. Maltose transport via PEP:Pyr PTS (periplasm), encoded by k141_23_278.
- D-Mannose [periplasm] + Phosphoenolpyruvate [cytosol] -> D-Mannose 6-phosphate [cytosol] + Pyruvate [cytosol]. D-mannose transport via PEP:Pyr PTS (periplasm), encoded by k141_23_278.
- Methanol [periplasm] <-> Methanol [cytosol]. Methanol reversible transport via diffusion (periplasm), spontaneous (no gene).
- ATP [cytosol] + H2O [cytosol] + D-Methionine [periplasm] -> ADP [cytosol] + H+ [cytosol] + D-Methionine [cytosol] + Phosphate [cytosol]. D-methionine transport via ABC system (periplasm), encoded by (k141_21_24 and k141_2_37) or (k141_21_22 and k141_21_24 and k141_2_37).
- ATP [cytosol] + H2O [cytosol] + L-Methionine [periplasm] -> ADP [cytosol] + H+ [cytosol] + L-Methionine [cytosol] + Phosphate [cytosol]. L-methionine transport via ABC system (periplasm), encoded by (k141_21_24 and k141_2_37) or (k141_21_22 and k141_21_24 and k141_2_37) or (k141_29_42 and k141_2_128 and k141_2_32).
- H+ [periplasm] + S-Methyl-L-methionine [periplasm] -> H+ [cytosol] + S-Methyl-L-methionine [cytosol]. S-methylmethionine permease (periplasm), encoded by k141_0_89.
- H+ [periplasm] + Manganese [periplasm] -> H+ [cytosol] + Manganese [cytosol]. Manganese (Mn+2) transport in via proton symport (periplasm), encoded by k141_27_46 or k141_2_495.
- NMN [periplasm] -> NMN [cytosol]. NMN permease (periplasm), encoded by k141_2_412.